Viral life cycle - HIV-1 - Escherichia coli 55989 (EAEC)
KEGG pathway eck03250
Organism: Escherichia coli 55989 (EAEC) (Prokaryotes > Bacteria > Enterobacteria > Escherichia)
Genes are placed on KEGG's reference pathway by orthology. The organism may not use every step.
Class: Genetic Information Processing > Information processing in viruses

Genes:
- ppiA (EC55989_3769): peptidyl-prolyl cis-trans isomerase A (rotamase A) [K03767; EC 5.2.1.8]
